De Novo Triacylglycerol Biosynthesis TG(8:0/18:0/i-14:0) (SMP0102863, PW103903)

Organism: Mus musculus
Category: Metabolic
Propagated by homology from PW038180

Description
A triglyceride (TG, triacylglycerol, TAG, or triacylglyceride) is an ester derived from glycerol and three fatty acids. Triglycerides are the main constituents of body fat in humans and other animals, as well as vegetable fat. They are also present in the blood to enable the bidirectional transference of adipose fat and blood glucose from the liver, and are a major component of human skin oils (Wikipedia). De novo biosynthesis of triglycerides is also known as the phosphatidic acid pathway, and it is mainly associated with the liver and adipose tissue. All membrane-localized enzymes are coloured dark green in the image. First, dihydroxyacetone phosphate (or glycerone phosphate) from glycolysis is used by the cytosolic enzyme glycerol-3-phosphate dehydrogenase [NAD(+)] to synthesize sn-glycerol 3-phosphate. Second, the mitochondrial outer membrane enzyme glycerol-3-phosphate acyltransferase esterifies an acyl-group to the sn-1 position of sn-glycerol 3-phosphate to form 1-acyl-sn-glycerol 3-phosphate (lysophosphatidic acid or LPA). The next three steps are localized to the endoplasmic reticulum membrane. The enzyme 1-acyl-sn-glycerol-3-phosphate acyltransferase converts LPA into phosphatidic acid (1,2-diacyl-sn-glycerol 3-phosphate) by esterifying an acyl-group to the sn-2 position of the glycerol backbone. Next, magnesium-dependent phosphatidate phosphatase catalyzes the conversion of phosphatidic acid into diacylglycerol. Last, the enzyme diacylglycerol O-acyltransferase synthesizes triacylglycerol from diacylglycerol and a fatty acyl-CoA.

Proteins
Diacylglycerol O-acyltransferase 1 (Dgat1, Q9Z2A7); Glycerol-3-phosphate acyltransferase 1, mitochondrial (Gpam, Q61586); Phosphatidate phosphatase LPIN1 (Lpin1, Q91ZP3); 1-acyl-sn-glycerol-3-phosphate acyltransferase beta (Agpat2, Q8K3K7); Glycerol-3-phosphate dehydrogenase [NAD(+)], cytoplasmic (Gpd1, P13707)

Metabolites
Coenzyme A; DG(8:0/18:0/0:0); Dihydroxyacetone phosphate; Glycerol 3-phosphate; Hydrogen Ion; Isotetradecanoyl-CoA; LPA(8:0/0:0); NAD; NADH; Octanoyl-CoA; PA(8:0/18:0); Phosphate; Stearoyl-CoA; TG(8:0/18:0/i-14:0); Water

Reactions
1. NADH + Dihydroxyacetone phosphate + Hydrogen Ion => NAD + Glycerol 3-phosphate; catalysed by Glycerol-3-phosphate dehydrogenase [NAD(+)], cytoplasmic (Gpd1)
2. Octanoyl-CoA + Glycerol 3-phosphate => Coenzyme A + LPA(8:0/0:0); catalysed by Glycerol-3-phosphate acyltransferase 1, mitochondrial (Gpam)
3. Transport: LPA(8:0/0:0) [Mitochondrial Outer Membrane] => LPA(8:0/0:0) [Endoplasmic Reticulum Membrane]
4. LPA(8:0/0:0) + Stearoyl-CoA => Coenzyme A + PA(8:0/18:0); catalysed by 1-acyl-sn-glycerol-3-phosphate acyltransferase beta (Agpat2)
5. Water + PA(8:0/18:0) => DG(8:0/18:0/0:0) + Phosphate; catalysed by Phosphatidate phosphatase LPIN1 (Lpin1)
6. DG(8:0/18:0/0:0) + Isotetradecanoyl-CoA => Coenzyme A + TG(8:0/18:0/i-14:0); catalysed by Diacylglycerol O-acyltransferase 1 (Dgat1)

Linked pathways
Glycolysis via Dihydroxyacetone phosphate

References
PMID 8944226